Gut microbiome atlas model msp_0261, a genome-scale metabolic model of [Bacteroides] sp. CAG:770 (metagenomic species pangenome msp_0261): subsystems with one or two reactions
The model file names no subsystems; reactions are grouped by the subsystem or pathway that their identifiers have in BiGG, VMH, KEGG or MetaCyc, so a group may be only a fragment of its pathway.

(aminomethyl)phosphonate degradation
1. Pyrophosphate phosphohydrolase (rxn00001), EC 3.6.1.1
   H2O + PPi → 2 Phosphate + 2 H+  (cytosol)

Tropane, piperidine and pyridine alkaloid biosynthesis
1. Putrescine:putrescine 4-aminobutyltransferase (ammonia-forming) (rxn00015), EC 2.5.1.44
   2 Putrescine ⇌ NH3 + Homospermidine  (cytosol)

pyruvate fermentation to acetate and lactate I
1. pyruvate:NAD+ 2-oxidoreductase (CoA-acetylating) (rxn00154), EC 1.2.4.1, 1.8.1.4, 2.3.1.12, 1.2.1.51
   NAD + CoA + Pyruvate → NADH + CO2 + Acetyl-CoA  (cytosol)

C5-Branched dibasic acid metabolism
1. L-threo-3-Methylaspartate carboxy-aminomethylmutase (rxn00195), EC 5.4.99.1
   L-threo-3-Methylaspartate ⇌ L-Glutamate  (cytosol)
2. cis-Aconitate carboxy-lyase (rxn01605), EC 4.1.1.6
   H+ + cis-Aconitate → CO2 + Itaconate  (cytosol)

superoxide radicals degradation
1. Superoxide:superoxide oxidoreductase (rxn00206), EC 1.15.1.1
   2 O2- → O2 + H2O2  (cytosol)

Taurine and hypotaurine metabolism
1. ATP:acetate phosphotransferase (rxn00225), EC 2.7.2.1, 2.7.2.15
   ADP + Acetylphosphate → ATP + Acetate + H+  (cytosol)

Carbon fixation pathways in prokaryotes
1. (3S)-Citryl-CoA oxaloacetate-lyase (rxn00259), EC 4.1.3.34
   Acetyl-CoA + Oxaloacetate → (3S)-Citryl-CoA  (cytosol)

D-Alanine metabolism
1. L-Alanine racemase (rxn00283), EC 5.1.1.1
   L-Alanine ⇌ D-Alanine  (cytosol)
2. D-AlanineD-Alanine ligase (ADP-forming) (rxn00851), EC 6.3.2.4
   ATP + 2 D-Alanine → ADP + Phosphate + H+ + Ala-Ala  (cytosol)

superpathway of chorismate metabolism
1. GTP 7,8-8,9-dihydrolase (rxn00299), EC 3.5.4.16
   H2O + GTP → Formate + H+ + 7,8-Dihydroneopterin 3'-triphosphate  (cytosol)

Phosphonate and phosphinate metabolism
1. 2-Phosphonoacetaldehyde phosphonohydrolase (rxn00537), EC 3.11.1.1
   H2O + Phosphonoacetaldehyde → Phosphate + Acetaldehyde  (cytosol)

sorbitol biosynthesis II
1. D-Glucose:D-fructose oxidoreductase (rxn00633), EC 1.1.99.28
   D-Glucose + D-Fructose → Gluconolactone + Sorbitol  (cytosol)

beta-Alanine metabolism
1. beta-Aminopropion aldehyde:NAD+ oxidoreductase (rxn00653), EC 1.2.1.3
   H2O + NAD + 3-Aminopropanal → NADH + 2 H+ + beta-Alanine  (cytosol)

beta-alanine biosynthesis II
1. Propanoate:CoA ligase (AMP-forming) (rxn00674), EC 6.2.1.17, 6.2.1.1
   ATP + CoA + H+ + Propionate → PPi + AMP + Propionyl-CoA  (cytosol)

choline-O-sulfate degradation
1. Choline sulfate sulfohydrolase (rxn00756), EC 3.1.6.6
   H2O + Choline sulfate → Sulfate + H+ + Choline  (cytosol)

Carbon fixation in photosynthetic organisms
1. D-Fructose 6-phosphate:D-glyceraldehyde-3-phosphate glycolaldehyde (rxn00785), EC 2.2.1.1
   D-fructose-6-phosphate + Glyceraldehyde3-phosphate ⇌ D-Xylulose5-phosphate + D-Erythrose4-phosphate  (cytosol)
2. Sedoheptulose 1,7-bisphosphate D-glyceraldehyde-3-phosphate-lyase (rxn01334), EC 4.1.2.13
   Sedoheptulose 1,7-bisphosphate ⇌ Glycerone-phosphate + D-Erythrose4-phosphate  (cytosol)

Biotin metabolism
1. Biotin:CoA ligase (AMP-forming) (rxn00792), EC 6.2.1.11, 6.3.4.9, 6.3.4.10, 6.3.4.11, 6.3.4.15
   PPi + Biotinyl-5-AMP → ATP + H+ + BIOT  (cytosol)
2. Biotinyl-5'-AMP:apo-[carboxylase] ligase (AMP-forming) (rxn06864), EC 6.3.4.9, 6.3.4.10, 6.3.4.11, 6.3.4.15
   Biotinyl-5-AMP + Apo-[carboxylase] → AMP + Holo-[carboxylase]  (cytosol)

Valine, leucine and isoleucine biosynthesis
1. 3-Carboxy-3-hydroxy-4-methylpentanoate 3-methyl-2-oxobutanoate-lyase (rxn00902), EC 2.3.3.13, 4.1.3.12
   H2O + Acetyl-CoA + 3-Methyl-2-oxobutanoate → CoA + H+ + 2-Isopropylmalate  (cytosol)
2. 2-aceto-2-hydroxybutanoate synthase (rxn08043), EC 4.1.3.18
   Pyruvate + H+ + 2-Oxobutyrate → CO2 + 2-Aceto-2-hydroxybutanoate  (cytosol)

Toluene degradation
1. 4-hydroxybenzaldehyde:NAD+ oxidoreductase (rxn00957), EC 1.2.1.28, 1.2.1.64, 1.2.1.67
   H2O + NAD + p-Hydroxybenzaldehyde → NADH + 2 H+ + 4-Hydroxybenzoate  (cytosol)

Synthesis and degradation of ketone bodies
1. (S)-3-Hydroxy-3-methylglutaryl-CoA acetoacetate-lyase (rxn00991), EC 4.1.3.4
   HMG-CoA ⇌ Acetyl-CoA + Acetoacetate  (cytosol)

succinoglycan biosynthesis
1. UDP galactose:undecaprenyl-phosphate galactose phosphotransferase (rxn01119), EC 2.7.8.6
   UDP-galactose + Undecaprenylphosphate ⇌ UMP + alpha-D-Galactosyl-diphosphoundecaprenol  (cytosol)

4-hydroxyphenylacetate degradation
1. 4-hydroxy-2-oxo-heptandioate succinate semialdehyde-lyase (rxn01202), EC 4.1.2.-
   4-Hydroxy-2-ketopimelate ⇌ Pyruvate + 4-Oxobutanoate  (cytosol)

L-idonate degradation
1. D-Gluconate:NAD+ 5-oxidoreductase (rxn01276), EC 1.1.1.69
   NADH + H+ + 5-Dehydrogluconate → NAD + GLCN  (cytosol)
2. D-Gluconate:NADP+ 5-oxidoreductase (rxn01278), EC 1.1.1.69
   NADPH + H+ + 5-Dehydrogluconate → NADP + GLCN  (cytosol)

sedoheptulose bisphosphate bypass
1. ATP:Sedoheptulose 7-phosphate 1-phosphotransferase (rxn01343), EC 2.7.1.11
   ATP + Sedoheptulose7-phosphate → ADP + Sedoheptulose 1,7-bisphosphate  (cytosol)

homospermidine biosynthesis
1. Spermidine:putrescine 4-aminobutyltransferase (rxn01405), EC 2.5.1.45, 2.5.1.44
   Putrescine + Spermidine ⇌ 1,3-Propanediamine + Homospermidine  (cytosol)

Retinol metabolism
1. Retinol:NAD+ oxidoreductase (rxn01530), EC 1.1.1.105, 1.1.1.1
   NADH + H+ + Retinal → NAD + Retinol  (cytosol)

L-lysine biosynthesis I
1. L-Aspartate-4-semialdehyde hydro-lyase (adding pyruvate and (rxn01644), EC 4.2.1.52
   Pyruvate + L-Aspartate4-semialdehyde → 2 H2O + H+ + Dihydrodipicolinate  (cytosol)

Cyanoamino acid metabolism
1. amygdalin beta-glucosidase (rxn02139), EC 3.2.1.117
   H2O + (R)-Amygdalin → D-Glucose + (R)-Prunasin  (cytosol)
2. (R)-Prunasin beta-D-glucohydrolase (rxn01860), EC 3.2.1.118
   H2O + (R)-Prunasin → D-Glucose + Mandelonitrile  (cytosol)

glycocholate metabolism (bacteria)
1. 3alpha,7alpha,12alpha-Trihydroxy-5beta-cholanate:NAD+ (rxn02012), EC 1.1.1.159
   NADH + H+ + 3alpha,12alpha-Dihydroxy-7-oxo-5beta-cholanate → NAD + Cholate  (cytosol)

Fatty Acid Degradation
1. (S)-3-Hydroxybutanoyl-CoA hydro-lyase (rxn02167), EC 4.2.1.17
   (S)-3-Hydroxybutyryl-CoA ⇌ H2O + Crotonyl-CoA  (cytosol)
2. Rubredoxin:NAD+ oxidoreductase (rxn06071), EC 1.18.1.1, 1.18.1.4
   NAD + Reduced rubredoxin ⇌ NADH + H+ + Oxidized rubredoxin  (cytosol)

Lysine degradation
1. 4-Trimethylammoniobutanal:NAD+ 1-oxidoreductase (rxn02350), EC 1.2.1.3, 1.2.1.47
   H2O + NAD + 4-Trimethylammoniobutanal → NADH + 2 H+ + gamma-butyrobetaine  (cytosol)
2. 5,10-Methylenetetrahydrofolate:glycine hydroxymethyltransferase (rxn02351), EC 2.1.2.1, 4.1.2.-
   Glycine + 4-Trimethylammoniobutanal ⇌ 3-Hydroxy-N6,N6,N6-trimethyl-L-lysine  (cytosol)

superpathway of seleno-compound metabolism
1. O3-Acetyl-L-serine acetate-lyase (adding hydrogen sulfide) (rxn02571), EC 2.5.1.47
   O-Acetyl-L-serine + Selenide ⇌ Acetate + H+ + Selenocysteine  (cytosol)

Steroid hormone biosynthesis
1. Estrone 3-sulfate sulfohydrolase (rxn02798), EC 3.1.6.1
   H2O + Estrone 3-sulfate → Sulfate + H+ + Estrone  (cytosol)

D-Arginine and D-ornithine metabolism
1. D-threo-2,4-diaminopentanoate:NADP+ oxidoreductase(phosphorylating) (rxn02931), EC 1.2.1.12, 1.4.1.12
   H2O + NADP + 2,4-Diaminopentanoate ⇌ NADPH + NH3 + H+ + 2-Amino-4-oxopentanoate  (cytosol)

lactose degradation II
1. 3-Ketolactose galactohydrolase (rxn03273), EC 3.2.1.23
   H2O + 3-Ketolactose → beta-D-Glucose + 3-Keto-beta-D-galactose  (cytosol)

Phenylpropanoid biosynthesis
1. beta-D-Glucosyl-2-coumarinate glucohydrolase (rxn03402), EC 3.2.1.21
   H2O + beta-D-Glucosyl-2-coumarinate → D-Glucose + 2-Coumarinate  (cytosol)
2. S-adenosyl-L-methionine:caffeoyl-CoA 3-O-methyltransferase (rxn04432), EC 2.1.1.104
   S-Adenosyl-L-methionine + 5-Hydroxyferuloyl-CoA ⇌ S-Adenosyl-homocysteine + H+ + Sinapoyl-CoA  (cytosol)

Polycyclic aromatic hydrocarbon degradation
1. cis-4,5-dihydroxycyclohexa-1(6),2-diene-1,2-dicarboxylate:NAD+ (rxn03587), EC 1.3.1.64
   NAD + Phthalate-4,5-cis-dihydrodiol → NADH + H+ + 4,5-Dihydroxyphthalate  (cytosol)

Chlorocyclohexane and chlorobenzene degradation
1. Chloroacetic acid halidohydrolase (rxn03599), EC 3.8.1.2, 3.8.1.3
   H2O + Chloroacetic acid ⇌ H+ + Cl- + Glycolate  (cytosol)

Styrene degradation
1. AMID5 (rxn03839), EC 3.5.1.4
   H2O + Acrylamide → NH3 + Acrylate  (cytosol)

poly(ribitol phosphate) wall teichoic acid biosynthesis I (B. subtilis)
1. UDP-N-acetyl-D-mannosamine:N-acetyl-beta-D- (rxn03852), EC 2.4.1.187
   UDP-N-acetyl-D-mannosamine + Undecaprenyl diphospho N-acetyl-glucosamine ⇌ UDP + N-Acetyl-beta-D-mannosaminyl-1,4-N-acetyl-D- glucosaminyldiphosphoundecaprenol  (cytosol)

Butirosin and neomycin biosynthesis
1. FMNH2:NAD+ oxidoreductase (rxn03974), EC 1.5.1.29
   NADH + FMN + H+ → NAD + FMNH2  (cytosol)
2. FMNH2:NADP+ oxidoreductase (rxn03975), EC 1.5.1.29
   NADPH + FMN + H+ → NADP + FMNH2  (cytosol)

Limonene and pinene degradation
1. Aldehyde:NAD+ oxidoreductase (rxn04234), EC 1.2.1.3
   H2O + NAD + Perillaldehyde → NADH + 2 H+ + Perillic acid  (cytosol)

Biosynthesis of ansamycins
1. sedoheptulose-7-phosphate:D-glyceraldehyde-3-phosphate (rxn04443), EC 2.2.1.1
   ribose-5-phosphate + Aminofructose 6-phosphate → Sedoheptulose7-phosphate + Iminoerythrose 4-phosphate  (cytosol)

colanic acid building blocks biosynthesis
1. rxn04865, EC 1.1.1.271
   GDP-4-dehydro-D-rhamnose ⇌ GDP-4-keto-6-L-deoxygalactose  (cytosol)

glycine betaine biosynthesis IV (from glycine)
1. S-adenosyl-L-methionine:sarcosine N-methyltransferase (rxn05010), EC 2.1.1.156, 2.1.1.157
   S-Adenosyl-L-methionine + Sarcosine → S-Adenosyl-homocysteine + H+ + Dimethylglycine  (cytosol)

long-chain fatty acid activation
1. fatty-acid--CoA ligase (tetradecanoate) (rxn05736), EC 6.2.1.3
   ATP + CoA + H+ + Myristic acid → PPi + AMP + Myristoyl-CoA  (cytosol)

N-Glycan biosynthesis
1. GDPmannose:dolichyl-phosphate O-beta-D-mannosyltransferase (rxn05918), EC 2.4.1.83
   GDP-mannose + Dolichyl phosphate ⇌ GDP + Dolichyl phosphate D-mannose  (cytosol)

Ether lipid metabolism
1. Acetyl-CoA:1-alkyl-sn-glycero-3-phosphate 2-O-acetyltransferase (rxn06664), EC 2.3.1.51
   Acyl-CoA + 1-Alkyl-sn-glycero-3-phosphate → CoA + 2-Acyl-1-alkyl-sn-glycero-3-phosphate  (cytosol)

Glycosphingolipid biosynthesis - ganglio series
1. N-Acetyl-D-galactosaminyl-(N-acetylneuraminyl)-D-galactosyl-D- (rxn06737), EC 3.2.1.52
   H2O + GM2 → N-Acetyl-D-chondrosamine + GM3  (cytosol)

hypusine biosynthesis
1. rxn07308, EC 2.5.1.46
   NADH + 2 H+ + Dehydrospermidine → NAD + Spermidine  (cytosol)

UREA CYCLE
1. rxn07456, EC 6.3.5.5
   2 ATP + NH3 + H2CO3 → 2 ADP + Phosphate + H+ + Carbamoylphosphate  (cytosol)

Biosynthesis of unsaturated fatty acids
1. rxn07573, EC 1.1.1.-
   NADPH + H+ + 3-Oxostearoyl-CoA → NADP + 3-Hydroxystearoyl-CoA  (cytosol)

superpathway of cytosolic glycolysis (plants), pyruvate dehydrogenase and TCA cycle
1. 2-Oxogluterate dehydrogenase (rxn08094), EC 1.2.4.2, 1.8.1.4, 2.3.1.61
   NAD + CoA + 2-Oxoglutarate → NADH + CO2 + Succinyl-CoA  (cytosol)

superpathway of fatty acid biosynthesis II (plant)
1. enoyl-[acyl-carrier-protein] reductase (NADH) (n-C16:0) (rxn08392), EC 1.3.1.9
   NADH + H+ + (2E)-Hexadecenoyl-[acp] → NAD + Palmitoyl-ACP  (cytosol)

palmitate biosynthesis I (animals and fungi)
1. enoyl-[acyl-carrier-protein] reductase (NADPH) (n-C16:0) (rxn08393), EC 1.3.1.10
   NADPH + H+ + (2E)-Hexadecenoyl-[acp] → NADP + Palmitoyl-ACP  (cytosol)

spermine and spermidine degradation I
1. Spermidine acetyltransferase (rxn09264), EC 2.3.1.57
   Acetyl-CoA + Spermidine → CoA + H+ + N1-Acetylspermidine  (cytosol)

superpathway of phospholipid biosynthesis I (bacteria)
1. stearoyl-glycerol-3-phosphate O-acyltransferase (rxn10204), EC 2.3.1.15
   Glycerol-3-phosphate + strcoa → CoA + 1-octadecanoyl-sn-glycerol 3-phosphate  (cytosol)

fructoselysine and psicoselysine degradation
1. rxn11510, EC 2.7.1.-
   ATP + fructoselysine → ADP + Fructoselysine 6-phosphate  (cytosol)

Flavone and flavonol biosynthesis
1. beta-D-glucuronoside glucuronosohydrolase (rxn11513), EC 3.2.1.31
   H2O + Luteolin 7-O-[beta-D-glucuronosyl-(1->2)-beta-D-glucuronide]-4'-O-beta-D- glucuronide → Glucuronate + Luteolin 7-O-beta-D-diglucuronide  (cytosol)

sulfide oxidation III (persulfide dioxygenase)
1. S-sulfanylglutathione:oxygen oxidoreductase (rxn14050), EC 1.13.11.18
   H2O + O2 + S-Sulfanylglutathione → GSH + Sulfite  (cytosol)

ketogluconate metabolism
1. 2-dehydro-L-idonate:NADP+ 5-oxidoreductase (rxn14063), EC 1.1.1.274
   NADP + L-Sorbosonate ⇌ NADPH + H+ + 2,5-diketo-D-gluconate  (cytosol)

ATP biosynthesis
1. ATP synthase (four protons for one ATP) (periplasm) (rxn08173), EC 3.6.3.14, 7.1.2.2
   ADP [cytosol] + Phosphate [cytosol] + 4 H+ [extracellularC] → H2O [cytosol] + ATP [cytosol] + 3 H+ [cytosol]

L-leucine degradation I
1. 4-Methyl-2-oxopentanoate:NAD+ oxidoreductase (rxn01207_1), EC 1.2.1.25
   ADP + Phosphate + Isovaleryl-CoA → ATP + CoA + Isovaleric acid  (cytosol)